One subsystem of Path2Models BMID000000141538, a genome-scale metabolic model of Marinobacter aquaeolei (strain ATCC 700491 / DSM 11845 / VT8): 7 reactions and 8 genes.
The model assigns no subsystems; reactions are grouped by the KEGG pathway of their KEGG reaction, so a group may be only a fragment of its pathway. Arrows are two-way because the pipeline did not curate directions.

1. D-glyceraldehyde-3-phosphate aldose-ketose-isomerase, EC 5.3.1.1
   glycerone phosphate ⇌ D-glyceraldehyde 3-phosphate  (intracellular)
   Genes: Maqu_3352 or MetaCyc_GHYZ_3413_MONOMER
   KEGG R01015

2. 1D-myo-Inositol 4-phosphate phosphohydrolase, EC 3.1.3.25
   H2O + 1D-myo-inositol 4-phosphate(2-) ⇌ myo-inositol + phosphate  (intracellular)
   Genes: Maqu_1118 or Maqu_3501
   KEGG R01186

3. 1D-myo-Inositol 3-phosphate phosphohydrolase, EC 3.1.3.25
   H2O + 1D-myo-inositol 3-phosphate(2-) ⇌ myo-inositol + phosphate  (intracellular)
   Genes: Maqu_1118 or Maqu_3501 or MetaCyc_GHYZ_1143_MONOMER or MetaCyc_GHYZ_3563_MONOMER
   KEGG R01187

4. 1D-myo-Inositol 1-phosphate phosphohydrolase, EC 3.1.3.25
   H2O + 1D-myo-inositol 1-phosphate(2-) ⇌ myo-inositol + phosphate  (intracellular)
   Genes: Maqu_1118 or Maqu_3501 or MetaCyc_GHYZ_1143_MONOMER or MetaCyc_GHYZ_3563_MONOMER
   KEGG R01185

5. 1D-myo-inositol-3-phosphate lyase (isomerizing), EC 5.5.1.4
   beta-D-glucose 6-phosphate(2-) ⇌ 1D-myo-inositol 3-phosphate(2-)  (intracellular)
   KEGG R07324

6. 3-Oxopropanoate:NAD+ oxidoreductase (decarboxylating, CoA-acetylating), EC 1.2.1.-, 1.2.1.18, 1.2.1.27
   CoA + 3-oxopropanoate + NAD(+) ⇌ NADH(2-) + CO(2) + acetyl-CoA(4-)  (intracellular)
   Genes: Maqu_2133 or MetaCyc_GHYZ_2181_MONOMER
   KEGG R00705

7. 3-Oxopropanoate:NADP+ oxidoreductase (decarboxylating, CoA-acetylating), EC 1.2.1.-, 1.2.1.18
   CO(2) + acetyl-CoA(4-) + NADPH ⇌ CoA + 3-oxopropanoate + NADP(+)  (intracellular)
   Genes: Maqu_2133
   KEGG R00706

Subsystem: Inositol phosphate metabolism